iCBI665 (debolina27/UCYN-A-symbiosis-metabolic-modeling): Thiamine metabolism
Organism: an organism or community that the file does not name
4 reactions and 6 genes.
The model file names no subsystems; reactions are grouped by the subsystem or pathway that their identifiers have in BiGG, VMH, KEGG or MetaCyc, so a group may be only a fragment of its pathway.

1. 1-Deoxy-D-xylulose-5-phosphate pyruvate-lyase (carboxylating) (rxn03909), EC 2.2.1.7
   H+ + Pyruvate + Glyceraldehyde3-phosphate => CO2 + 1-deoxy-D-xylulose5-phosphate  (cytosol)
   Genes: UCYN_03050

2. L-cysteine:[ThiI] sulfurtransferase (rxn07292), EC 2.8.1.7
   C15811 + L-Cysteine <=> C15812 + L-Alanine  (cytosol)
   Genes: UCYN_06120 and UCYN_04940 and UCYN_07350

3. 2-Methyl-4-amino-5-hydroxymethylpyrimidine-diphosphate:4-methyl-5- (rxn02305), EC 2.5.1.3
   4-Amino-2-methyl-5-diphosphomethylpyrimidine + H+ + 4-Methyl-5--2-phosphoethyl-thiazole => PPi + Thiamine phosphate  (cytosol)
   Genes: UCYN_02100

4. ATP:thiamin-phosphate phosphotransferase (rxn00438), EC 2.7.4.16
   ATP + Thiamine phosphate => TPP + ADP  (cytosol)
   Genes: UCYN_03940

Genes: UCYN_03940, UCYN_03050, UCYN_06120, UCYN_04940, UCYN_07350, UCYN_02100